Model Exported from COBRA Toolbox (arendma/COMMIT): Purine metabolism
Organism: Chlamydomonas reinhardtii
119 reactions and 128 genes.

reaction | equation | compartment | EC | gene rule | PMID
URDGLYCAH: (S)-ureidoglycolate amidohydrolase (decarboxylating) | 2 H+ + H2O + (-)-Ureidoglycolate ⇌ CO2 + Glyoxylate + 2 Ammonium | cytosol | - | Cre06.g276700.t1.2 | -
AASPh: ATP:adenylylsulfate 3'-phosphotransferase, chloroplast | Adenosine 5'-phosphosulfate + ATP → ADP + H+ + 3'-Phosphoadenylyl sulfate | chloroplast | 2.7.1.25 | Cre16.g677500.t1.2 | -
AASPm: ATP:adenylylsulfate 3'-phosphotransferase, mitochondria | Adenosine 5'-phosphosulfate + ATP → ADP + H+ + 3'-Phosphoadenylyl sulfate | mitochondria | 2.7.1.25 | Cre16.g677500.t1.2 | -
ADATT: ADP:ATP adenylyltransferase | ADP + ATP + H+ → P1,P4-Bis(5'-adenosyl) tetraphosphate + Phosphate | nucleus | 2.7.7.53 | Cre16.g648850.t1.2 | -
BTPS: bis(5'-nucleosyl)-tetraphosphatase (symmetrical) | P1,P4-Bis(5'-adenosyl) tetraphosphate + H2O → 2 ADP + 2 H+ | nucleus | 3.6.1.41 | Cre01.g031550.t1.1 | -
ADEC: adenylate cyclase | ATP → cAMP + Diphosphate | cytosol | - | Cre01.g053450.t1.1 or Cre06.g300500.t1.1 or Cre09.g387200.t1.1 or Cre07.g320750.t1.1 or Cre12.g527700.t1.1 or Cre13.g607100.t1.2 or Cre12.g547351.t1.2 or Cre14.g628850.t1.1 or Cre02.g117000.t1.1 | -
APN: adenosine 3',5'-phosphate 5'-nucleotidohydrolase | cAMP + H2O → AMP + H+ | cytosol | - | Cre12.g499250.t1.1 or Cre12.g509550.t1.1 or Cre14.g617650.t1.1 or Cre14.g617700.t1.1 or Cre02.g141786.t1.1 or Cre07.g342350.t1.2 or Cre11.g467673.t1.1 or Cre01.g015200.t1.1 or Cre02.g080550.t1.1 or Cre13.g605100.t1.2 | -
ADECn: adenylate cyclase, nucleus | ATP → cAMP + Diphosphate | nucleus | 4.6.1.1 | Cre01.g053450.t1.1 or Cre06.g300500.t1.1 or Cre09.g387200.t1.1 or Cre07.g320750.t1.1 or Cre12.g527700.t1.1 or Cre13.g607100.t1.2 or Cre12.g547351.t1.2 or Cre14.g628850.t1.1 or Cre02.g117000.t1.1 | -
APNn: adenosine 3',5'-phosphate 5'-nucleotidohydrolase, nucleus | cAMP + H2O → AMP + H+ | nucleus | 3.1.4.17, 3.1.4.53 | Cre12.g499250.t1.1 or Cre12.g509550.t1.1 or Cre14.g617650.t1.1 or Cre14.g617700.t1.1 or Cre02.g141786.t1.1 or Cre07.g342350.t1.2 or Cre11.g467673.t1.1 or Cre01.g015200.t1.1 or Cre02.g080550.t1.1 or Cre13.g605100.t1.2 | -
ADNKm: adenosine kinase, mitochondria | Adenosine + ATP → ADP + AMP + H+ | mitochondria | - | Cre03.g204601.t1.1 | -
ADPA: ADP-apyrase | ADP + H2O → AMP + H+ + Phosphate | cytosol | - | Cre06.g273500.t1.2 or Cre06.g273500.t2.1 or Cre07.g330600.t1.1 or Cre03.g184800.t1.1 | -
ADSSh: adenylosuccinate synthase, chloroplast | L-Aspartate + GTP + IMP → N6-(1,2-Dicarboxyethyl)-AMP + GDP + 3 H+ + Phosphate | chloroplast | 6.3.4.4 | Cre17.g734100.t1.2 | -
AGPOPm: dGTP:pyruvate 2-O-phosphotransferase, mitochondria | dGDP + 2 H+ + Phosphoenolpyruvate → dGTP + Pyruvate | mitochondria | 2.7.1.40 | Cre12.g533550.t1.1 or Cre10.g426292.t1.1 or Cre05.g234700.t1.1 or Cre03.g144847.t1.1 or Cre02.g147900.t1.1 or Cre02.g147900.t2.1 or Cre02.g147900.t3.1 or Cre02.g147900.t4.1 | -
AMP5N: AMP-5'-nucleotidase | AMP + H2O → Adenosine + Phosphate | cytosol | - | Cre10.g456900.t1.2 or Cre13.g573150.t1.1 | -
ADNDA: adenosine deaminase | Adenosine + H+ + H2O → Inosine + Ammonium | cytosol | - | Cre03.g161000.t1.1 or Cre05.g246377.t1.1 | -
ISRH: Inosine ribohydrolase | H2O + Inosine → Hypoxanthine + D-Ribose | cytosol | - | Cre04.g224100.t1.2 or Cre04.g224100.t2.1 | -
HPRT: hypoxanthine phosphoribosyltransferase | Hypoxanthine + 5-Phospho-alpha-D-ribose 1-diphosphate ⇌ IMP + Diphosphate | cytosol | - | Cre17.g708100.t1.2 or Cre04.g217934.t1.1 or Cre08.g358900.t1.2 | -
ICH: IMP cyclohydrolase | 5-Formamido-1-(5-phospho-D-ribosyl)imidazole-4-carboxamide ⇌ H2O + IMP | cytosol | - | Cre12.g537581.t1.1 | -
ADSS: adenylosuccinate synthase | L-Aspartate + GTP + IMP → N6-(1,2-Dicarboxyethyl)-AMP + GDP + 2 H+ + Phosphate | cytosol | 6.3.4.4 | Cre17.g734100.t1.2 | -
AAL_fum: N6-(1,2-dicarboxyethyl)AMP AMP-lyase (fumarate-forming) | N6-(1,2-Dicarboxyethyl)-AMP → AMP + Fumarate | cytosol | - | Cre13.g565450.t1.2 or Cre13.g565321.t1.1 | -
AIAL: 1-(5'-Phosphoribosyl)-5-amino-4-(N-succinocarboxamide)-imidazole AMP-lyase | (S)-2-[5-Amino-1-(5-phospho-D-ribosyl)imidazole-4-carboxamido]succinate ⇌ 5-Amino-1-(5-Phospho-D-ribosyl)imidazole-4-carboxamide + Fumarate | cytosol | - | Cre13.g565450.t1.2 or Cre13.g565321.t1.1 | -
FPAIF: phosphoribosylaminoimidazolecarboxamide formyltransferase | 10-Formyltetrahydrofolate + 5-Amino-1-(5-Phospho-D-ribosyl)imidazole-4-carboxamide ⇌ 5-Formamido-1-(5-phospho-D-ribosyl)imidazole-4-carboxamide + 5,6,7,8-Tetrahydrofolate | cytosol | - | Cre12.g537581.t1.1 | -
FPGFT: phosphoribosylglycinamide formyltransferase, cytosol | 10-Formyltetrahydrofolate + N1-(5-Phospho-D-ribosyl)glycinamide ⇌ N2-Formyl-N1-(5-phospho-D-ribosyl)glycinamide + H+ + 5,6,7,8-Tetrahydrofolate | cytosol | - | Cre12.g550700.t1.2 | -
PRFGS: phosphoribosylformylglycinamidine synthase | ATP + N2-Formyl-N1-(5-phospho-D-ribosyl)glycinamide + L-Glutamine + H2O → ADP + 2-(Formamido)-N1-(5-phospho-D-ribosyl)acetamidine + L-Glutamate + H+ + Phosphate | cytosol | 6.3.5.3 | Cre08.g364800.t1.2 | -
PRFGCL: phosphoribosylformylglycinamidine cyclo-ligase | ATP + 2-(Formamido)-N1-(5-phospho-D-ribosyl)acetamidine → ADP + 5-amino-1-(5-phospho-D-ribosyl)imidazole + Phosphate | cytosol | 6.3.3.1 | Cre07.g318750.t1.2 | -
PRAIC: phosphoribosylaminoimidazole carboxylase, cytosol | 5-amino-1-(5-phospho-D-ribosyl)imidazole + CO2 ⇌ 5-amino-1-(5-phospho-D-ribosyl)imidazole-4-carboxylate + 2 H+ | cytosol | 4.1.1.21 | Cre12.g503300.t1.2 | -
PRAIS: phosphoribosylaminoimidazolesuccinocarboxamide synthase, cytosol | 5-amino-1-(5-phospho-D-ribosyl)imidazole-4-carboxylate + L-Aspartate + ATP → (S)-2-[5-Amino-1-(5-phospho-D-ribosyl)imidazole-4-carboxamido]succinate + ADP + H+ + Phosphate | cytosol | 6.3.3.1 | Cre03.g202113.t1.1 | -
I5NT: IMP-5'-nucleotidase | H2O + IMP → Inosine + Phosphate | cytosol | - | Cre10.g456900.t1.2 or Cre13.g573150.t1.1 | -
INSH: Inosine hydrolase | H2O + Inosine → Hypoxanthine + D-Ribose | cytosol | 3.2.2.1, 3.2.2.2, 3.2.2.8 | Cre06.g271050.t1.1 or Cre09.g411500.t1.1 or Cre09.g411500.t2.1 | -
XANDH: xanthine dehydrogenase | H2O + Hypoxanthine + NAD+ → H+ + NADH + Xanthine | cytosol | - | Cre12.g545101.t1.1 | -
XPPRT: XMP:pyrophosphate phosphoribosyltransferase | 5-Phospho-alpha-D-ribose 1-diphosphate + Xanthine ⇌ Diphosphate + Xanthosine 5'-phosphate | cytosol | - | Cre17.g708100.t1.2 or Cre04.g217934.t1.1 or Cre08.g358900.t1.2 | -
GMPS: GMP synthase, cytosol | ATP + Ammonium + Xanthosine 5'-phosphate → AMP + GMP + 2 H+ + Diphosphate | cytosol | 6.3.5.2 | Cre02.g092900.t1.2 | -
GPAR: GMP:diphosphate 5-phospho-alpha-D-ribosyltransferase | Guanine + H+ + 5-Phospho-alpha-D-ribose 1-diphosphate ⇌ GMP + Diphosphate | cytosol | 2.4.2.22, 2.4.2.7, 2.4.2.8 | Cre17.g704850.t1.2 or Cre17.g708100.t1.2 or Cre04.g217934.t1.1 or Cre08.g358900.t1.2 | -
AGPT: ATP:GMP phosphotransferase | ATP + GMP → ADP + GDP | cytosol | - | Cre02.g084950.t1.2 or Cre09.g394102.t1.1 or Cre08.g377350.t1.1 | -
GMP5N: GMP-5'-nucleotidase | GMP + H2O → Guanosine + H+ + Phosphate | cytosol | 3.1.3.5 | Cre10.g456900.t1.2 or Cre13.g573150.t1.1 | -
RSPN: ribosylpyrimidine nucleosidase | Guanosine + H2O → Guanine + D-Ribose | cytosol | - | Cre04.g224100.t1.2 or Cre04.g224100.t2.1 | -
GUAD: guanine deaminase | Guanine + 2 H+ + H2O → Ammonium + Xanthine | cytosol | 3.5.4.3 | Cre03.g145267.t1.1 | -
XNDH: xanthine dehydrogenase | H2O + NAD+ + Xanthine → H+ + NADH + Urate | cytosol | - | Cre12.g545101.t1.1 | -
GMPS_glu: GMP synthase (glutamine-hydrolysing), cytosol | ATP + L-Glutamine + H2O + Xanthosine 5'-phosphate → AMP + L-Glutamate + GMP + 2 H+ + Diphosphate | cytosol | - | Cre02.g092900.t1.2 | -
X5NT: XMP-5'-nucleotidase | H2O + Xanthosine 5'-phosphate → Phosphate + Xanthosine | cytosol | - | Cre10.g456900.t1.2 or Cre13.g573150.t1.1 | -
XTSNRH: Xanthosine ribohydrolase | H2O + Xanthosine → D-Ribose + Xanthine | cytosol | - | Cre04.g224100.t1.2 or Cre04.g224100.t2.1 | -
IMPD: IMP dehydrogenase | H2O + IMP + NAD+ → H+ + NADH + Xanthosine 5'-phosphate | cytosol | 1.1.1.205 | Cre14.g614300.t1.2 | -
ADNK: adenosine kinase | Adenosine + ATP → ADP + AMP + H+ | cytosol | - | Cre03.g204601.t1.1 | -
ADRH: Adenosine ribohydrolase | Adenosine + H2O → Adenine + D-Ribose | cytosol | - | Cre04.g224100.t1.2 or Cre04.g224100.t2.1 | -
APPRT: AMP:diphosphate phospho-D-ribosyltransferase | Adenine + 5-Phospho-alpha-D-ribose 1-diphosphate ⇌ AMP + Diphosphate | cytosol | - | Cre17.g704850.t1.2 or Cre17.g708100.t1.2 or Cre04.g217934.t1.1 or Cre08.g358900.t1.2 | -
AMPD: AMP deaminase | AMP + H+ + H2O → IMP + Ammonium | cytosol | - | Cre12.g531700.t1.1 | -
APATT: APS:ATP adenylyltransferase | Adenosine 5'-phosphosulfate + ATP → P1,P4-Bis(5'-adenosyl) tetraphosphate + Sulfate | nucleus | 2.7.7.53 | Cre16.g648850.t1.2 | -
ARDP: ADP-ribose diphosphatase | ADPribose + H2O → AMP + 2 H+ + alpha-D-Ribose 5-phosphate | cytosol | - | Cre16.g658075.t1.1 or Cre03.g189450.t1.2 or Cre03.g189500.t1.2 or Cre08.g367800.t1.2 or Cre06.g285200.t1.1 or Cre08.g373550.t1.2 or Cre02.g106500.t1.2 or Cre03.g184400.t1.2 or Cre09.g396900.t1.2 | -
R5PDP: ribose-phosphate diphosphokinase | ATP + alpha-D-Ribose 5-phosphate → AMP + H+ + 5-Phospho-alpha-D-ribose 1-diphosphate | cytosol | - | Cre08.g378850.t1.2 or Cre09.g394550.t1.2 | -
PRDPAR: 5-phosphoribosylamine:diphosphate phospho-alpha-D-ribosyltransferase (glutamate-amidating) | L-Glutamine + H2O + 5-Phospho-alpha-D-ribose 1-diphosphate → L-Glutamate + Diphosphate + 5-Phospho-beta-D-ribosylamine | cytosol | - | Cre05.g234638.t1.1 | -
PPRGL: phosphoribosylamine---glycine ligase | ATP + Glycine + 5-Phospho-beta-D-ribosylamine → ADP + N1-(5-Phospho-D-ribosyl)glycinamide + 2 H+ + Phosphate | cytosol | 6.3.4.13 | Cre18.g749497.t1.1 or Cre18.g749647.t1.1 | -
ATAM: ATP:AMP phosphotransferase | AMP + ATP → 2 ADP | cytosol | - | Cre12.g557600.t1.1 or Cre02.g081550.t1.2 or Cre08.g377100.t1.2 | -
ATAMh: ATP:AMP phosphotransferase, chloroplast | AMP + ATP → 2 ADP | chloroplast | 2.7.4.3 | Cre12.g494850.t1.2 or Cre02.g081550.t1.2 or Cre08.g377100.t1.2 | -
ATAMm: ATP:AMP phosphotransferase, mitochondria | AMP + ATP → 2 ADP | mitochondria | - | Cre02.g081550.t1.2 or Cre08.g377100.t1.2 | -
ATDAMh: ATP:dAMP phosphotransferase, chloroplast | ATP + dAMP → ADP + dADP | chloroplast | 2.7.4.11, 2.7.4.13, 2.7.4.3 | Cre12.g494850.t1.2 or Cre02.g081550.t1.2 or Cre08.g377100.t1.2 | -
ATDAMm: ATP:dAMP phosphotransferase, mitochondria | ATP + dAMP → ADP + dADP | mitochondria | 2.7.4.11, 2.7.4.13, 2.7.4.3 | Cre02.g081550.t1.2 or Cre08.g377100.t1.2 | -
DAPOP: dATP:pyruvate 2-O-phosphotransferase | dADP + H+ + Phosphoenolpyruvate → dATP + Pyruvate | mitochondria | 2.7.1.40 | Cre12.g533550.t1.1 or Cre06.g280950.t1.2 or Cre10.g426292.t1.1 or Cre05.g234700.t1.1 or Cre03.g144847.t1.1 or Cre02.g147900.t1.1 or Cre02.g147900.t2.1 or Cre02.g147900.t3.1 or Cre02.g147900.t4.1 | -
NDPKm: nucleoside-diphosphate kinase, mitochondria | ATP + dADP → ADP + dATP | mitochondria | - | Cre07.g325734.t1.1 | -
ATDGDm: ATP:dGDP phosphotransferase, mitochondria | ATP + dGDP + H+ → ADP + dGTP | mitochondria | 2.7.4.6 | Cre07.g325734.t1.1 | -
ATGD: ATP:GDP phosphotransferase | ATP + GDP → ADP + GTP | cytosol | - | Cre12.g558700.t1.2 or Cre16.g650550.t1.2 or Cre16.g650550.t2.1 or Cre16.g654300.t1.2 or Cre07.g325734.t1.1 | -
ATGDm: ATP:GDP phosphotransferase, mitochondria | ATP + GDP + H+ → ADP + GTP | mitochondria | 2.7.4.6 | Cre07.g325734.t1.1 | -
ATIDm: ATP:IDP phosphotransferase, mitochondria | ATP + IDP → ADP + ITP | mitochondria | - | Cre07.g325734.t1.1 | -
ATPPH: ATP phosphohydrolase | ATP + H2O → ADP + H+ + Phosphate | cytosol | - | Cre16.g682050.t1.1 or Cre16.g682050.t2.1 or Cre01.g038151.t1.1 or Cre06.g273500.t1.2 or Cre06.g273500.t2.1 or Cre07.g330600.t1.1 | -
ATPPHm: ATP phosphohydrolase, mitochondria | ATP + H2O → ADP + H+ + Phosphate | mitochondria | 3.6.1.15, 3.6.1.3, 3.6.1.5 | Cre01.g038151.t1.1 or Cre06.g273500.t1.2 or Cre06.g273500.t2.1 or Cre07.g330600.t1.1 | -
BTP: bis(5'-adenosyl)-triphosphatase | P1,P3-Bis(5'-adenosyl) triphosphate + H2O → ADP + AMP + 2 H+ | nucleus | 3.6.1.29 | Cre06.g273000.t1.2 or Cre11.g467717.t1.1 | -
DAOTO: 2'-Deoxyadenosine 5'-diphosphate:oxidized-thioredoxin 2'-oxidoreductase | ADP + Reduced thioredoxin → dADP + H2O + Oxidized thioredoxin | cytosol | - | (Cre12.g492950.t1.2 and Cre12.g491050.t1.2 and Cre12.g554850.t1.2) or (Cre12.g492950.t1.2 and Cre12.g509400.t1.2 and Cre12.g554850.t1.2) or (Cre12.g492950.t1.2 and Cre12.g491050.t1.2 and Cre09.g391900.t1.1) or (Cre12.g492950.t1.2 and Cre12.g509400.t1.2 and Cre09.g391900.t1.1) | -
NDPK: nucleoside-diphosphate kinase | ATP + dADP → ADP + dATP | cytosol | - | Cre12.g558700.t1.2 or Cre16.g650550.t1.2 or Cre16.g650550.t2.1 or Cre16.g654300.t1.2 or Cre07.g325734.t1.1 | -
DGOTO: 2'-Deoxyguanosine 5'-diphosphate:oxidized-thioredoxin 2'-oxidoreductase | GDP + Reduced thioredoxin → dGDP + H2O + Oxidized thioredoxin | cytosol | - | (Cre12.g492950.t1.2 and Cre12.g491050.t1.2 and Cre12.g554850.t1.2) or (Cre12.g492950.t1.2 and Cre12.g509400.t1.2 and Cre12.g554850.t1.2) or (Cre12.g492950.t1.2 and Cre12.g491050.t1.2 and Cre09.g391900.t1.1) or (Cre12.g492950.t1.2 and Cre12.g509400.t1.2 and Cre09.g391900.t1.1) | -
AGPOP: dGTP:pyruvate 2-O-phosphotransferase, cytosol | dGDP + H+ + Phosphoenolpyruvate → dGTP + Pyruvate | cytosol | 2.7.1.40 | Cre12.g533550.t1.1 or Cre06.g280950.t1.2 or Cre10.g426292.t1.1 or Cre05.g234700.t1.1 or Cre03.g144847.t1.1 or Cre02.g147900.t1.1 or Cre02.g147900.t2.1 or Cre02.g147900.t3.1 or Cre02.g147900.t4.1 | -
DGTD: 2'-Deoxyguanosine 5'-triphosphate diphosphohydrolase | dGTP + H2O → dGMP + H+ + Diphosphate | cytosol | - | Cre02.g095089.t1.1 | -
DMPH: 2'-Deoxyguanosine 5'-monophosphate phosphohydrolase | dGMP + H2O ⇌ Deoxyguanosine + Phosphate | cytosol | - | Cre10.g456900.t1.2 or Cre13.g573150.t1.1 | -
DGSNPT: ATP:deoxynucleoside 5'-phosphotransferase | ATP + Deoxyguanosine → ADP + dGMP + H+ | cytosol | - | Cre02.g095350.t1.1 | -
ATDGM: ATP:dGMP phosphotransferase | ATP + dGMP → ADP + dGDP | cytosol | - | Cre02.g084950.t1.2 or Cre09.g394102.t1.1 or Cre08.g377350.t1.1 | -
ATDGD: ATP:dGDP phosphotransferase | ATP + dGDP → ADP + dGTP | cytosol | - | Cre12.g558700.t1.2 or Cre16.g650550.t1.2 or Cre16.g650550.t2.1 or Cre16.g654300.t1.2 or Cre07.g325734.t1.1 | -
GDPA: GDP-apyrase | GDP + H2O → GMP + H+ + Phosphate | cytosol | - | Cre06.g273500.t1.2 or Cre06.g273500.t2.1 or Cre07.g330600.t1.1 or Cre03.g184800.t1.1 | -
GTPA: GTP-apyrase | GTP + H2O → GDP + H+ + Phosphate | cytosol | - | Cre06.g273500.t1.2 or Cre06.g273500.t2.1 or Cre07.g330600.t1.1 | -
GTPDPK: ATP:GTP 3'-diphosphotransferase | ATP + GTP → AMP + Guanosine 3'-diphosphate 5'-triphosphate | cytosol | 2.7.6.5 | Cre03.g159800.t1.1 or Cre14.g621351.t1.1 | -
GDTP: Guanosine 3'-diphosphate 5'-triphosphate 5'-phosphohydrolase | Guanosine 3'-diphosphate 5'-triphosphate + H2O ⇌ 2 H+ + Phosphate + Guanosine 3',5'-bis(diphosphate) | cytosol | 3.6.1.11, 3.6.1.40 | Cre10.g436500.t1.2 | -
GBDP: guanosine-3',5'-bis(diphosphate) 3'-diphosphatase | H2O + Guanosine 3',5'-bis(diphosphate) ⇌ GDP + Diphosphate | cytosol | - | Cre03.g159800.t1.1 or Cre14.g621351.t1.1 | -
GTPOP: GTP:pyruvate 2-O-phosphotransferase, Cytosol | GDP + H+ + Phosphoenolpyruvate → GTP + Pyruvate | cytosol | - | Cre12.g533550.t1.1 or Cre06.g280950.t1.2 or Cre10.g426292.t1.1 or Cre05.g234700.t1.1 or Cre03.g144847.t1.1 or Cre02.g147900.t1.1 or Cre02.g147900.t2.1 or Cre02.g147900.t3.1 or Cre02.g147900.t4.1 | -
GTPOPm: GTP:pyruvate 2-O-phosphotransferase, mitochondria | GDP + 2 H+ + Phosphoenolpyruvate → GTP + Pyruvate | mitochondria | 2.7.1.40 | Cre12.g533550.t1.1 or Cre10.g426292.t1.1 or Cre05.g234700.t1.1 or Cre03.g144847.t1.1 or Cre02.g147900.t1.1 or Cre02.g147900.t2.1 or Cre02.g147900.t3.1 or Cre02.g147900.t4.1 | -
GUAC: guanylate cyclase | GTP → 3',5'-Cyclic GMP + H+ + Diphosphate | cytosol | 4.6.1.1, 4.6.1.2 | Cre01.g053450.t1.1 or Cre16.g649050.t1.1 or Cre16.g649050.t2.1 or Cre07.g320700.t1.1 or Cre07.g321150.t1.1 or Cre07.g348650.t1.2 or Cre09.g387350.t1.2 or Cre09.g388650.t1.1 or Cre09.g387200.t1.1 or Cre07.g320750.t1.1 or Cre12.g527700.t1.1 or Cre13.g607100.t1.2 or Cre12.g547351.t1.2 or Cre14.g628850.t1.1 or Cre02.g117000.t1.1 or Cre13.g564800.t1.1 or Cre16.g688901.t1.2 | -
GCPN: Guanosine 3',5'-cyclic phosphate 5'-nucleotidohydrolase | 3',5'-Cyclic GMP + H2O → GMP | cytosol | 3.1.4.17, 3.1.4.35 | Cre12.g499250.t1.1 or Cre12.g499300.t1.2 or Cre14.g617650.t1.1 or Cre14.g617700.t1.1 or Cre02.g141786.t1.1 or Cre11.g467673.t1.1 | -
GUACn: guanylate cyclase, nucleus | GTP → 3',5'-Cyclic GMP + H+ + Diphosphate | nucleus | 4.6.1.1, 4.6.1.2 | Cre01.g053450.t1.1 or Cre16.g649050.t1.1 or Cre16.g649050.t2.1 or Cre07.g320700.t1.1 or Cre07.g321150.t1.1 or Cre07.g348650.t1.2 or Cre09.g387350.t1.2 or Cre09.g388650.t1.1 | -
GCPNn: Guanosine 3',5'-cyclic phosphate 5'-nucleotidohydrolase, nucleus | 3',5'-Cyclic GMP + H2O → GMP + H+ | nucleus | 3.1.4.17, 3.1.4.35 | Cre12.g499250.t1.1 or Cre12.g499300.t1.2 or Cre14.g617650.t1.1 or Cre14.g617700.t1.1 or Cre02.g141786.t1.1 or Cre11.g467673.t1.1 | -
IMPDm: IMP dehydrogenase, mitochondria | H2O + IMP + NAD+ → H+ + NADH + Xanthosine 5'-phosphate | mitochondria | 1.1.1.205 | Cre14.g614300.t1.2 | -
GMPS_glu_m: GMP synthase (glutamine-hydrolysing), mitochondria | ATP + L-Glutamine + H2O + Xanthosine 5'-phosphate → AMP + L-Glutamate + GMP + 4 H+ + Diphosphate | mitochondria | 6.3.5.2 | Cre02.g092900.t1.2 | -
GMPSm: GMP synthase, mitochondria | ATP + Ammonium + Xanthosine 5'-phosphate → AMP + GMP + 4 H+ + Diphosphate | mitochondria | 6.3.5.2 | Cre02.g092900.t1.2 | -
NTDP: nucleoside-triphosphate diphosphatase (GTP) | GTP + H2O → GMP + H+ + Diphosphate | cytosol | - | Cre02.g095089.t1.1 | -
NTPD: nucleoside-triphosphate diphosphatase (XTP) | H2O + XTP → H+ + Diphosphate + Xanthosine 5'-phosphate | cytosol | - | Cre02.g095089.t1.1 | -
PPRGLh: phosphoribosylamine---glycine ligase, chloroplast | ATP + Glycine + 5-Phospho-beta-D-ribosylamine → ADP + N1-(5-Phospho-D-ribosyl)glycinamide + H+ + Phosphate | chloroplast | 6.3.4.13 | Cre18.g749497.t1.1 or Cre18.g749647.t1.1 | -
PRFGSh: phosphoribosylformylglycinamidine synthase, chloroplast | ATP + N2-Formyl-N1-(5-phospho-D-ribosyl)glycinamide + L-Glutamine + H2O → ADP + 2-(Formamido)-N1-(5-phospho-D-ribosyl)acetamidine + L-Glutamate + H+ + Phosphate | chloroplast | 6.3.5.3 | Cre08.g364800.t1.2 | -
PRFGCLh: phosphoribosylformylglycinamidine cyclo-ligase, chloroplast | ATP + 2-(Formamido)-N1-(5-phospho-D-ribosyl)acetamidine → ADP + 5-amino-1-(5-phospho-D-ribosyl)imidazole + H+ + Phosphate | chloroplast | 6.3.3.1 | Cre07.g318750.t1.2 | -
PRAICh: phosphoribosylaminoimidazole carboxylase, chloroplast | 5-amino-1-(5-phospho-D-ribosyl)imidazole + CO2 ⇌ 5-amino-1-(5-phospho-D-ribosyl)imidazole-4-carboxylate + H+ | chloroplast | 4.1.1.21 | Cre12.g503300.t1.2 | -
PRAISh: phosphoribosylaminoimidazolesuccinocarboxamide synthase, chloroplast | 5-amino-1-(5-phospho-D-ribosyl)imidazole-4-carboxylate + L-Aspartate + ATP → (S)-2-[5-Amino-1-(5-phospho-D-ribosyl)imidazole-4-carboxamido]succinate + ADP + H+ + Phosphate | chloroplast | 6.3.2.6 | Cre03.g202113.t1.1 | -
SUAT: sulfate adenylyltransferase | ATP + H+ + Sulfate → Adenosine 5'-phosphosulfate + Diphosphate | cytosol | - | Cre02.g107450.t1.2 or Cre03.g203850.t1.2 | -
AASP: ATP:adenylylsulfate 3'-phosphotransferase | Adenosine 5'-phosphosulfate + ATP → ADP + H+ + 3'-Phosphoadenylyl sulfate | cytosol | - | Cre16.g677500.t1.2 | -
PAPSTYRST: 3'-Phosphoadenylylsulfate:protein-tyrosine O-sulfotransferase | 3'-Phosphoadenylyl sulfate + L-Tyrosine → Adenosine 3',5'-bisphosphate + Protein L-tyrosine sulfate | cytosol | - | Cre10.g465450.t1.2 | -
BPNT: Adenosine 3',5'-bisphosphate 3'-phosphohydrolase | H2O + Adenosine 3',5'-bisphosphate → AMP + Phosphate | cytosol | 3.1.3.7, 3.1.3.97 | Cre08.g376100.t1.2 or Cre01.g030250.t1.2 | -
URO: urate oxidase | H2O + O2 + Urate → 5-Hydroxyisourate + H+ + Hydrogen peroxide | mitochondria | 1.7.3.3 | Cre12.g504950.t1.2 | -
HIUH: hydroxyisourate hydrolase | 5-Hydroxyisourate + H2O → 5-Hydroxy-2-oxo-4-ureido-2,5-dihydro-1H-imidazole-5-carboxylate | mitochondria | 3.5.2.17 | Cre17.g735950.t1.2 | -
ATS: allantoin synthetase | 5-Hydroxy-2-oxo-4-ureido-2,5-dihydro-1H-imidazole-5-carboxylate → Allantoin + CO2 + H+ | mitochondria | - | - | -
ATNAH: (S)(+)-allantoin amidohydrolase | Allantoin + H+ + H2O → Allantoate | mitochondria | 3.5.2.5 | Cre13.g592050.t1.2 | -
ATAH: allantoate amidinohydrolase | Allantoate + H+ + H2O ⇌ (-)-Ureidoglycolate + Urea | mitochondria | 3.5.3.4 | - | -
UGAH: ureidoglycine aminohydrolase | H+ + H2O + Ureidoglycine ⇌ Ammonium + (-)-Ureidoglycolate | mitochondria | 3.5.3.9 | Cre06.g290000.t1.1 | -
ATAH_co2: allantoate amidinohydrolase (decarboxylating) | Allantoate + H+ + H2O → CO2 + Ammonium + Ureidoglycine | mitochondria | 3.5.3.9 | Cre13.g580700.t1.1 | -
ATAMf: ATP:AMP phosphotransferase, flagella | AMP + ATP → 2 ADP | flagellum | - | Cre12.g519950.t1.1 | -
AGPTf: ATP:GMP phosphotransferase | ATP + GMP → ADP + GDP | flagellum | - | Cre12.g519950.t1.1 | -
URO2: urate oxidase (NADH dependent) | NADH + O2 + Urate → 5-Hydroxyisourate + H2O + NAD+ | mitochondria | - | Cre16.g652050.t1.2 | -
URIH: Uridine hydrolase | H2O + Uridine → D-Ribose + Uracil | cytosol | 3.2.2.3 | Cre06.g271050.t1.1 or Cre09.g411500.t1.1 or Cre09.g411500.t2.1 | -
DCYTPT: ATP:deoxynucleoside 5'-phosphotransferase | ATP + Deoxycytidine → ADP + dCMP + H+ | cytosol | - | Cre02.g095350.t1.1 | -
DAMPH: 2'-Deoxyadenosine 5'-monophosphate phosphohydrolase | dAMP + H2O ⇌ Deoxyadenosine + Phosphate | cytosol | - | Cre10.g456900.t1.2 or Cre13.g573150.t1.1 | -
ADEDA: adenosine deaminase | Deoxyadenosine + H+ + H2O → Deoxyinosine + Ammonium | cytosol | - | Cre03.g161000.t1.1 or Cre05.g246377.t1.1 | -
DAD2PT: ATP:deoxynucleoside 5'-phosphotransferase | ATP + Deoxyadenosine → ADP + dAMP + H+ | cytosol | - | Cre02.g095350.t1.1 | -
ATDAM: ATP:dAMP phosphotransferase | ATP + dAMP → ADP + dADP | cytosol | - | Cre12.g557600.t1.1 or Cre02.g081550.t1.2 or Cre08.g377100.t1.2 | -
ATID: ATP:IDP phosphotransferase | ATP + IDP → ADP + ITP | cytosol | - | Cre12.g558700.t1.2 or Cre16.g650550.t1.2 or Cre16.g650550.t2.1 or Cre16.g654300.t1.2 or Cre07.g325734.t1.1 | -
ITPA: ITP-apyrase | H2O + ITP → H+ + IDP + Phosphate | cytosol | - | Cre06.g273500.t1.2 or Cre06.g273500.t2.1 or Cre07.g330600.t1.1 | -
IDPA: IDP-apyrase | H2O + IDP → H+ + IMP + Phosphate | cytosol | 3.6.1.5, 3.6.1.6, 3.6.1.64 | Cre06.g273500.t1.2 or Cre06.g273500.t2.1 or Cre07.g330600.t1.1 | -
ITPP: Inosine 5'-triphosphate pyrophosphohydrolase | H2O + ITP → H+ + IMP + Diphosphate | cytosol | - | Cre02.g095089.t1.1 or Cre13.g568950.t1.1 | -

Genes: Cre13.g565450.t1.2, Cre13.g565321.t1.1, Cre17.g704850.t1.2, Cre17.g708100.t1.2, Cre04.g217934.t1.1, Cre08.g358900.t1.2, Cre10.g456900.t1.2, Cre13.g573150.t1.1, Cre12.g537581.t1.1, Cre12.g550700.t1.2, Cre03.g159800.t1.1, Cre14.g621351.t1.1, Cre10.g436500.t1.2, Cre12.g503300.t1.2, Cre06.g290000.t1.1, Cre06.g276700.t1.2, Cre16.g677500.t1.2, Cre16.g648850.t1.2, Cre01.g053450.t1.1, Cre06.g300500.t1.1, Cre09.g387200.t1.1, Cre07.g320750.t1.1, Cre12.g527700.t1.1, Cre13.g607100.t1.2, Cre12.g547351.t1.2, Cre14.g628850.t1.1, Cre02.g117000.t1.1, Cre03.g161000.t1.1, Cre05.g246377.t1.1, Cre03.g204601.t1.1, Cre06.g273500.t1.2, Cre06.g273500.t2.1, Cre07.g330600.t1.1, Cre03.g184800.t1.1, Cre04.g224100.t1.2, Cre04.g224100.t2.1, Cre17.g734100.t1.2, Cre12.g533550.t1.1, Cre06.g280950.t1.2, Cre10.g426292.t1.1, Cre05.g234700.t1.1, Cre03.g144847.t1.1, Cre02.g147900.t1.1, Cre02.g147900.t2.1, Cre02.g147900.t3.1, Cre02.g147900.t4.1, Cre02.g084950.t1.2, Cre09.g394102.t1.1, Cre08.g377350.t1.1, Cre12.g531700.t1.1, Cre12.g499250.t1.1, Cre12.g509550.t1.1, Cre14.g617650.t1.1, Cre14.g617700.t1.1, Cre02.g141786.t1.1, Cre07.g342350.t1.2, Cre11.g467673.t1.1, Cre01.g015200.t1.1, Cre02.g080550.t1.1, Cre13.g605100.t1.2, Cre16.g658075.t1.1, Cre03.g189450.t1.2, Cre03.g189500.t1.2, Cre08.g367800.t1.2, Cre06.g285200.t1.1, Cre08.g373550.t1.2, Cre02.g106500.t1.2, Cre03.g184400.t1.2, Cre09.g396900.t1.2, Cre13.g580700.t1.1, Cre12.g557600.t1.1, Cre02.g081550.t1.2, Cre08.g377100.t1.2, Cre12.g494850.t1.2, Cre12.g558700.t1.2, Cre16.g650550.t1.2, Cre16.g650550.t2.1, Cre16.g654300.t1.2, Cre07.g325734.t1.1, Cre13.g592050.t1.2, Cre16.g682050.t1.1, Cre16.g682050.t2.1, Cre01.g038151.t1.1, Cre08.g376100.t1.2, Cre01.g030250.t1.2, Cre06.g273000.t1.2, Cre11.g467717.t1.1, Cre01.g031550.t1.1, Cre12.g492950.t1.2, Cre12.g491050.t1.2, Cre12.g554850.t1.2, Cre12.g509400.t1.2, Cre09.g391900.t1.1, Cre02.g095089.t1.1, Cre12.g499300.t1.2, Cre02.g092900.t1.2, Cre16.g649050.t1.1, Cre16.g649050.t2.1, Cre07.g320700.t1.1, Cre07.g321150.t1.1, Cre07.g348650.t1.2, Cre09.g387350.t1.2, Cre09.g388650.t1.1, Cre13.g564800.t1.1, Cre16.g688901.t1.2, Cre03.g145267.t1.1, Cre17.g735950.t1.2, Cre14.g614300.t1.2, Cre13.g568950.t1.1, Cre10.g465450.t1.2, Cre18.g749497.t1.1, Cre18.g749647.t1.1, Cre03.g202113.t1.1, Cre05.g234638.t1.1, Cre07.g318750.t1.2, Cre08.g364800.t1.2, Cre08.g378850.t1.2, Cre09.g394550.t1.2, Cre02.g107450.t1.2, Cre03.g203850.t1.2, Cre12.g504950.t1.2, Cre12.g545101.t1.1, Cre12.g519950.t1.1, Cre16.g652050.t1.2, Cre06.g271050.t1.1, Cre09.g411500.t1.1, Cre09.g411500.t2.1, Cre02.g095350.t1.1